L-valine degradation III (oxidative Stickland reaction) in an organism or community that the file does not name
Subsystem of output (mishakula-group/BioEMMA_article), a genome-scale metabolic model of an organism or community that the file does not name. It holds 4 reactions and 1 gene.

- 2-Oxoglutarate + L-Leucine <-> L-Glutamate + 4MOP in the cytosol. L-Leucine:2-oxoglutarate aminotransferase (EC 2.6.1.42), encoded by GJPNBCKF_03051.
- 2-Oxoglutarate + L-Valine <-> L-Glutamate + 3-Methyl-2-oxobutanoate in the cytosol. L-Valine:2-oxoglutarate aminotransferase (EC 2.6.1.42), encoded by GJPNBCKF_03051.
- 2-Oxoglutarate + L-Isoleucine <-> L-Glutamate + 3MOP in the cytosol. L-Isoleucine:2-oxoglutarate aminotransferase (EC 2.6.1.42), encoded by GJPNBCKF_03051.
- CoA + 2-Oxobutyrate + 2 Oxidizedferredoxin -> H+ + CO2 + Propionyl-CoA + 2 Reducedferredoxin in the cytosol. 2-oxobutanoate:ferredoxin 2-oxidoreductase (CoA-propionylating) (EC 1.2.7.1, 1.2.7.2), no gene assigned.